De Novo Triacylglycerol Biosynthesis TG(i-19:0/22:0/i-16:0) (SMP0039667, PW040571)

Organism: Homo sapiens
Category: Metabolic

Summary
A triglyceride (TG, triacylglycerol, TAG, or triacylglyceride) is an ester derived from glycerol and three fatty acids. Triglycerides are the main constituents of body fat in humans and other animals, as well as vegetable fat. They are also present in the blood to enable the bidirectional transference of adipose fat and blood glucose from the liver, and are a major component of human skin oils. (Wikipedia) De novo biosynthesis of triglycerides is also known as the phosphatidic acid pathway, and it is mainly associated with the liver and adipose tissue. All membrane-localized enzymes are coloured dark green in the image. First, dihydroxyacetone phosphate (or glycerone phosphate) from glycolysis is used by the cytosolic enzyme glycerol-3-phosphate dehydrogenase [NAD(+)] to synthesize sn-glycerol 3-phosphate. Second, the mitochondrial outer membrane enzyme glycerol-3-phosphate acyltransferase esterifies an acyl-group to the sn-1 position of sn-glycerol 3-phosphate to form 1-acyl-sn-glycerol 3-phosphate (lysophosphatidic acid or LPA). The next three steps are localized to the endoplasmic reticulum membrane. The enzyme 1-acyl-sn-glycerol-3-phosphate acyltransferase converts LPA into phosphatidic acid (1,2-diacyl-sn-glycerol 3-phosphate) by esterifying an acyl-group to the sn-2 position of the glycerol backbone. Next, magnesium-dependent phosphatidate phosphatase catalyzes the conversion of phosphatidic acid into diacylglycerol. Last, the enzyme diacylglycerol O-acyltransferase synthesizes triacylglycerol from diacylglycerol and a fatty acyl-CoA.

Reactions
1. NADH + Dihydroxyacetone phosphate + Hydrogen Ion => NAD + Glycerol 3-phosphate; enzyme: Glycerol-3-phosphate dehydrogenase [NAD(+)], cytoplasmic (GPD1)
2. Isononadecanoyl-CoA + Glycerol 3-phosphate => Coenzyme A + LPA(i-19:0/0:0); enzyme: Glycerol-3-phosphate acyltransferase 1, mitochondrial (GPAM)
3. LPA(i-19:0/0:0) + Docosanoyl-CoA => Coenzyme A + PA(i-19:0/22:0); enzyme: 1-acyl-sn-glycerol-3-phosphate acyltransferase alpha (AGPAT1)
4. Water + PA(i-19:0/22:0) => DG(i-19:0/22:0/0:0) + Phosphate; enzyme: Phosphatidate phosphatase LPIN1 (LPIN1)
5. Isohexadecanoyl-CoA + DG(i-19:0/22:0/0:0) => Coenzyme A + TG(i-19:0/22:0/i-16:0); enzyme: Diacylglycerol O-acyltransferase 1 (DGAT1)

Linked pathways
Glycolysis via Dihydroxyacetone phosphate

Proteins
Glycerol-3-phosphate acyltransferase 1, mitochondrial (GPAM, Q9HCL2); Glycerol-3-phosphate dehydrogenase [NAD(+)], cytoplasmic (GPD1, P21695); 1-acyl-sn-glycerol-3-phosphate acyltransferase alpha (AGPAT1, Q99943); Diacylglycerol O-acyltransferase 1 (DGAT1, O75907); Phosphatidate phosphatase LPIN1 (LPIN1, Q14693)

Metabolites
Coenzyme A; DG(i-19:0/22:0/0:0); Dihydroxyacetone phosphate; Docosanoyl-CoA; Glycerol 3-phosphate; Hydrogen Ion; Isohexadecanoyl-CoA; Isononadecanoyl-CoA; LPA(i-19:0/0:0); NAD; NADH; PA(i-19:0/22:0); Phosphate; TG(i-19:0/22:0/i-16:0); Water

References
PMID 18238778, PMID 21873652, PMID 16214399, PMID 8944226, PMID 24549054, PMID 7772607, PMID 14702039, PMID 17974005